# O-Antigen nucleotide sugar biosynthesis - Saccharolobus islandicus LAL14/1
KEGG pathway sic00541
Organism: Saccharolobus islandicus LAL14/1 (Prokaryotes > Archaea > Thermoproteota > Saccharolobus)
Derived from the reference map by orthology, which does not show that the pathway is active here.
Class: Metabolism > Glycan biosynthesis and metabolism

dTDP-L-Rha biosynthesis, Glc-1P => dTDP-L-Rha (module M00793, complete in this genome):
(1) D-Glucose 1-phosphate => dTDP-glucose. dTTP + D-Glucose 1-phosphate <=> Diphosphate + dTDP-glucose (R02328, EC 2.7.7.24). Catalysed by glucose-1-phosphate thymidylyltransferase: SiL_0867, SiL_1613; UDP-N-acetylglucosamine diphosphorylase / glucose-1-phosphate thymidylyltransferase / UDP-N-acetylgalactosamine diphosphorylase / glucosamine-1-phosphate N-acetyltransferase / galactosamine-1-phosphate N-acetyltransferase: SiL_1256.
(2) dTDP-glucose => dTDP-4-oxo-6-deoxy-D-glucose. dTDP-glucose <=> dTDP-4-oxo-6-deoxy-D-glucose + H2O (R06513, EC 4.2.1.46). Catalysed by dTDP-glucose 4,6-dehydratase: SiL_0868.
(3) dTDP-4-oxo-6-deoxy-D-glucose <=> dTDP-4-dehydro-beta-L-rhamnose (R06514, EC 5.1.3.13). Catalysed by dTDP-4-dehydrorhamnose 3,5-epimerase: SiL_0760, SiL_0761, SiL_0832, SiL_0865.
(4) dTDP-4-dehydro-beta-L-rhamnose => dTDP-L-rhamnose. dTDP-L-rhamnose + NADP+ <=> dTDP-4-dehydro-beta-L-rhamnose + NADPH + H+ (R02777, EC 1.1.1.133). Catalysed by dTDP-4-dehydrorhamnose reductase: SiL_0866, SiL_2618.

Further reactions:
  UDP-N-acetyl-2-amino-2-deoxy-D-glucuronate => UDP-2-acetamido-2-deoxy-alpha-D-ribo-hex-3-uluronate. UDP-N-acetyl-2-amino-2-deoxy-D-glucuronate + NAD+ <=> UDP-2-acetamido-2-deoxy-alpha-D-ribo-hex-3-uluronate + NADH + H+ (R10140, EC 1.1.1.335). Catalysed by UDP-N-acetyl-2-amino-2-deoxyglucuronate dehydrogenase: SiL_2159.
  D-Mannose 1-phosphate <=> GDP-mannose. GTP + D-Mannose 1-phosphate <=> Diphosphate + GDP-mannose (R00885, EC 2.7.7.13). Catalysed by mannose-1-phosphate guanylyltransferase: SiL_1674.
  N-Acetyl-alpha-D-glucosamine 1-phosphate => UDP-N-acetyl-alpha-D-glucosamine. UTP + N-Acetyl-alpha-D-glucosamine 1-phosphate <=> Diphosphate + UDP-N-acetyl-alpha-D-glucosamine (R00416, EC 2.7.7.23). Catalysed by UDP-N-acetylglucosamine diphosphorylase / glucose-1-phosphate thymidylyltransferase / UDP-N-acetylgalactosamine diphosphorylase / glucosamine-1-phosphate N-acetyltransferase / galactosamine-1-phosphate N-acetyltransferase: SiL_1256.

Modules complete in this genome:
  dTDP-L-Rha biosynthesis, Glc-1P => dTDP-L-Rha (M00793)
